Reactions with no subsystem in an organism or community that the file does not name
Subsystem of CP043320 (sDiegoMart/coralme), a genome-scale metabolic model of an organism or community that the file does not name. It holds 92 reactions and 62 genes.

- ATP + AMP → 2 ADP in the cytosol. ADK1irr (EC 2.7.4.3), encoded by G_PA14_16700 [FXF61_01540].
- H2O + O2 + 2,3-diketo-5-methylthio-1-phosphopentane → Phosphate + 2 H+ + Formate + 2-keto-4-methylthiobutyrate in the cytosol. DKMPPD2_PA (EC 3.1.3.77, 1.13.11.54, 1.13.11.53), encoded by G_PA14_42720 [FXF61_05870] and G_PA14_42730 [FXF61_05875].
- Nicotinamide adenine dinucleotide + Formate ⇌ Nicotinamide adenine dinucleotide - reduced + CO2 in the cytosol. FDHr (EC 1.2.1.2), encoded by G_PA14_63605 [FXF61_12775] and G_PA14_63580 [FXF61_12780] and G_PA14_63570 [FXF61_12785] and G_PA14_63550 [PA14_63550].
- ATP + H+ + Formate → H2O + CO2 + DATP in the cytosol. RNTR1_for (EC 1.17.4.2), encoded by G_PA14_39690 [FXF61_08215].
- 70.4959 ATP + 0.188682 L-Glutamate + 66.0235 H2O + 0.000197197 Coenzyme A + 0.0440332 Phosphatidylethanolamine (dihexadecanoyl, n-C16:0) + 0.0186792 Phosphatidylethanolamine (dihexadec-9enoyl, n-C16:1) + 0.00190522 Phosphatidylethanolamine (dioctadecanoyl, n-C18:0) + 0.0627923 Phosphatidylethanolamine (dioctadec-11-enoyl, n-C18:1) + 0.011562 Phosphatidylglycerol (dihexadecanoyl, n-C16:0) + 0.00349713 Phosphatidylglycerol (dihexadec-9-enoyl, n-C16:1) + 0.000388243 Phosphatidylglycerol (dioctadecanoyl, n-C18:0) + 0.0106414 Phosphatidylglycerol (dioctadec-11-enoyl, n-C18:1) + 0.161058 GTP + 0.54511 L-Leucine + 0.23376 L-Aspartate + 0.511459 L-Alanine + 0.266984 L-Glutamine + 0.0442179 L-Cysteine + 0.243866 L-Serine + 0.185158 L-Threonine + 0.095543 L-Histidine + 0.000262925 Thiamine diphosphate + 0.161116 CTP + 0.0127329 DATP + 0.0250501 DGTP + 0.0760532 Putrescine + 0.367824 Glycine + 0.0904991 L-Methionine + 0.116304 L-Asparagine + 0.334718 L-Arginine + 0.22318 L-Proline + 0.12681 L-Lysine + 0.155476 L-Phenylalanine + 0.183382 L-Isoleucine + 0.0818728 UTP + 0.0250501 DCTP + 0.000262925 5,10-Methylenetetrahydrofolate + 0.0127329 DTTP + 0.0656049 L-Tryptophan + 0.300757 L-Valine + 0.111113 L-Tyrosine + 0.181524 Glycogen + 0.000262925 Ubiquinol-9 + 0.0629017 peptido_pa + 0.00125238 pe170cyc + 0.00278455 pe190cyc + 0.000729427 pg170cyc + 0.00145885 pg190cyc + 0.000494264 clpn170cyc + 0.000900876 clpn190cyc + 0.000262925 [2Fe-2S] iron-sulfur cluster + 0.0218083 Pseudomonas aeruginosa LPS core + KDO2-lipidA + 0.00723622 Cardiolipin (tetrahexadecanoyl, n-C16:0) + 0.00383481 Cardiolipin (tetrahexadec-9-enoyl, n-C16:1) + 0.000348176 Cardiolipin (tetraoctadecanoyl, n-C18:0) + 0.0109469 Cardiolipin (tetraoctadec-11-enoyl, n-C18:1) → 70.4139 ADP + 70.4139 Phosphate + 70.4139 H+ + 0.561556 Diphosphate in the cytosol. Changed stoichiometry from original (RNA, Glycogen, Formula Wts), scaled, no gene assigned.
- 70.4959 ATP + 0.188682 L-Glutamate + 66.0235 H2O + 0.000197197 Coenzyme A + 0.044065 Phosphatidylethanolamine (dihexadecanoyl, n-C16:0) + 0.0186926 Phosphatidylethanolamine (dihexadec-9enoyl, n-C16:1) + 0.0019066 Phosphatidylethanolamine (dioctadecanoyl, n-C18:0) + 0.0628377 Phosphatidylethanolamine (dioctadec-11-enoyl, n-C18:1) + 0.0115703 Phosphatidylglycerol (dihexadecanoyl, n-C16:0) + 0.00349966 Phosphatidylglycerol (dihexadec-9-enoyl, n-C16:1) + 0.000388524 Phosphatidylglycerol (dioctadecanoyl, n-C18:0) + 0.0106491 Phosphatidylglycerol (dioctadec-11-enoyl, n-C18:1) + 0.161058 GTP + 0.54511 L-Leucine + 0.23376 L-Aspartate + 0.511459 L-Alanine + 0.266984 L-Glutamine + 0.0442179 L-Cysteine + 0.243866 L-Serine + 0.185158 L-Threonine + 0.095543 L-Histidine + 0.161116 CTP + 0.0127329 DATP + 0.0250501 DGTP + 0.0760532 Putrescine + 0.367824 Glycine + 0.0904991 L-Methionine + 0.116304 L-Asparagine + 0.334718 L-Arginine + 0.22318 L-Proline + 0.12681 L-Lysine + 0.155476 L-Phenylalanine + 0.183382 L-Isoleucine + 0.0818728 UTP + 0.0250501 DCTP + 0.000262925 5,10-Methylenetetrahydrofolate + 0.0127329 DTTP + 0.0656049 L-Tryptophan + 0.300757 L-Valine + 0.111113 L-Tyrosine + 0.181524 Glycogen + 0.000262925 Ubiquinol-9 + 0.0629017 peptido_pa + 0.00125329 pe170cyc + 0.00278656 pe190cyc + 0.000729953 pg170cyc + 0.00145991 pg190cyc + 0.000494621 clpn170cyc + 0.000901526 clpn190cyc + 0.000262925 [2Fe-2S] iron-sulfur cluster + 0.0218083 Pseudomonas aeruginosa LPS core + KDO2-lipidA + 0.00724145 Cardiolipin (tetrahexadecanoyl, n-C16:0) + 0.00383758 Cardiolipin (tetrahexadec-9-enoyl, n-C16:1) + 0.000348428 Cardiolipin (tetraoctadecanoyl, n-C18:0) + 0.0109548 Cardiolipin (tetraoctadec-11-enoyl, n-C18:1) → 70.4139 ADP + 70.4139 Phosphate + 70.4139 H+ + 0.561556 Diphosphate in the cytosol. Changed stoichiometry from original (RNA, Glycogen, Formula Wts), scaled, no gene assigned.
- H+ + GTP + Formate → H2O + CO2 + DGTP in the cytosol. RNTR2_for (EC 1.17.4.2), encoded by G_PA14_39690 [FXF61_08215].
- H+ + Formate + CTP → H2O + CO2 + DCTP in the cytosol. RNTR3_for (EC 1.17.4.2), encoded by G_PA14_39690 [FXF61_08215].
- H+ + Formate + UTP → H2O + CO2 + DUTP in the cytosol. RNTR4_for (EC 1.17.4.2), encoded by G_PA14_39690 [FXF61_08215].
- H+ + Nicotinamide adenine dinucleotide phosphate - reduced + Dihydroxyacetone phosphate → Nicotinamide adenine dinucleotide phosphate + Glycerol 3-phosphate in the cytosol. G3PD2i (EC 1.1.1.94), encoded by G_PA14_43640 [FXF61_07450].
- Glycerol 3-phosphate + CDP-pa160161 → H+ + CMP + pgp160161 in the cytosol. rPY00172 (EC 2.7.8.5), encoded by G_PA14_30670 [FXF61_03110].
- H2O + pgp160161 → Phosphate + pg160161 in the cytosol. rPY00173 (EC 3.1.3.27), encoded by G_PA14_11470 [FXF61_03210].
- S-Adenosyl-L-methionine + pg160161 → H+ + pg170cyc in the cytosol. rPY00174, no gene assigned.
- 2 pg160161 → Glycerol + clpn160161 in the cytosol. rPY00184 (EC 2.7.8.-), encoded by G_PA14_71220 [PA14_71220].
- S-Adenosyl-L-methionine + 2 clpn160161 → 2 H+ + clpn170cyc in the cytosol. rPY00180, no gene assigned.
- 2 Phosphatidylglycerol (dihexadecanoyl, n-C16:0) ⇌ Glycerol + Cardiolipin (tetrahexadecanoyl, n-C16:0) in the cytosol. cardiolipin synthase (periplasmic, n-C16:0) (EC 2.7.8.-), encoded by G_PA14_71220 [PA14_71220].
- 2 Phosphatidylglycerol (dihexadec-9-enoyl, n-C16:1) ⇌ Glycerol + Cardiolipin (tetrahexadec-9-enoyl, n-C16:1) in the cytosol. cardiolipin synthase (periplasmic, n-C16:1) (EC 2.7.8.-), encoded by G_PA14_71220 [PA14_71220].
- 2 Phosphatidylglycerol (dioctadecanoyl, n-C18:0) ⇌ Glycerol + Cardiolipin (tetraoctadecanoyl, n-C18:0) in the cytosol. cardiolipin synthase (periplasmic, n-C18:0) (EC 2.7.8.-), encoded by G_PA14_71220 [PA14_71220].
- 2 Phosphatidylglycerol (dioctadec-11-enoyl, n-C18:1) ⇌ Glycerol + Cardiolipin (tetraoctadec-11-enoyl, n-C18:1) in the cytosol. cardiolipin synthase (periplasmic, n-C18:1) (EC 2.7.8.-), encoded by G_PA14_71220 [PA14_71220].
- Glycerol 3-phosphate + CDP-pa180181 → H+ + CMP + pgp180181 in the cytosol. rPY00175 (EC 2.7.8.5), encoded by G_PA14_30670 [FXF61_03110].
- H2O + pgp180181 → Phosphate + pg180181 in the cytosol. rPY00176 (EC 3.1.3.27), encoded by G_PA14_11470 [FXF61_03210].
- S-Adenosyl-L-methionine + pg180181 → H+ + pg190cyc in the cytosol. rPY00177, no gene assigned.
- 2 pg180181 → Glycerol + clpn180181 in the cytosol. rPY00183 (EC 2.7.8.-), encoded by G_PA14_71220 [PA14_71220].
- S-Adenosyl-L-methionine + 2 clpn180181 → 2 H+ + clpn190cyc in the cytosol. rPY00182, no gene assigned.
- Nicotinamide adenine dinucleotide phosphate + D-Glucose 6-phosphate → H+ + Nicotinamide adenine dinucleotide phosphate - reduced + 6-phospho-D-glucono-1,5-lactone in the cytosol. G6PDH2rirr (EC 1.1.1.49, 1.1.1.363), encoded by G_PA14_71800 [FXF61_00320].
- 2 Reduced glutathione + Glutaredoxin (oxidized) → Oxidized glutathione + Glutaredoxin (reduced) in the cytosol. Glutaredoxin reductase (EC 1.8.4.2), encoded by G_PA14_67740 [FXF61_12950].
- ATP + Propionate (n-C3:0) → ADP + Propanoyl phosphate in the cytosol. PPAKrirr (EC 2.7.2.1), encoded by G_PA14_53470 [FXF61_01935].
- ATP + Alpha-D-Ribose 5-phosphate → H+ + AMP + 5-Phospho-alpha-D-ribose 1-diphosphate in the cytosol. PRPPSirr (EC 2.7.6.1), encoded by G_PA14_61770 [FXF61_03005].
- ATP + Lipid A Disaccharide ⇌ ADP + H+ + Pseudomonas aeruginosa Lipid A precursor in the cytosol. TDSK_PA (EC 2.7.1.130), encoded by G_PA14_25510 [FXF61_03510].
- 2 Dodecanoyl-ACP (n-C12:0ACP) + Pseudomonas aeruginosa Lipid A precursor ⇌ 2 Acyl carrier protein + 2,3,2'3'-Tetrakis(beta-hydroxymyristoyl)-D-glucosaminyl-1,6-beta-D-glucosamine 1,4'-bisphosphate in the cytosol. Pseudomonas lipid A reaction 2 (EC 2.3.1.241), encoded by G_PA14_00120 [FXF61_14205] or G_PA14_22050 [FXF61_04035].
- 2,3,2'3'-Tetrakis(beta-hydroxymyristoyl)-D-glucosaminyl-1,6-beta-D-glucosamine 1,4'-bisphosphate + CMP-3-deoxy-D-manno-octulosonate ⇌ H+ + CMP + Pseudomonas aeruginosa KDO-lipidA in the cytosol. 3-deoxy-D-manno-octulosonic acid transferase (EC 2.4.99.13, 2.4.99.14, 2.4.99.15, 2.4.99.12), encoded by G_PA14_65960 [FXF61_12110].
- CMP-3-deoxy-D-manno-octulosonate + Pseudomonas aeruginosa KDO-lipidA ⇌ H+ + CMP + Pseudomonas aeruginosa KDO2-lipidA in the cytosol. 3-deoxy-D-manno-octulosonic acid transferase (EC 2.4.99.13, 2.4.99.14, 2.4.99.15, 2.4.99.12), encoded by G_PA14_65960 [FXF61_12110].
- 2 H+ + ADP-L-glycero-D-manno-heptose + Pseudomonas aeruginosa KDO2-lipidA → ADP + PA core1 - lipidA in the cytosol. rPY00222, encoded by G_PA14_66240 [FXF61_01755].
- 2 H+ + ADP-L-glycero-D-manno-heptose + PA core1 - lipidA → ADP + PA core2 - lipidA in the cytosol. rPY00221, encoded by G_PA14_66250 [FXF61_01750].
- UDPgalactose + PA core2 - lipidA → UDP + PA core3 - lipidA in the cytosol. alpha 1,3-glucosyltransferase (EC 2.4.1.-), encoded by G_PA14_66230 [FXF61_01760].
- 3 UDPglucose + PA core3 - lipidA → 3 UDP + PA core4 - lipidA in the cytosol. alpha 1,3-glucosyltransferase (EC 2.4.1.-), encoded by G_PA14_66230 [FXF61_01760].
- 2 DTDP-L-rhamnose + PA core4 - lipidA → 2 DTDP + PA core5 - lipidA in the cytosol. L-rhamnotransferase, no gene assigned.
- UDPglucose + PA core5 - lipidA → UDP + PA core6 - lipidA in the cytosol. b-D-glucosyltransferase (EC 2.4.1.-), encoded by G_PA14_66230 [FXF61_01760].
- 3 ATP + PA core6 - lipidA → 3 ADP + 3 H+ + PA core7 - lipidA in the cytosol. Pseudomonas aeruginosa LPS lumped 2,4,and 6 heptokinases (EC 2.7.1.-), encoded by G_PA14_66220 [FXF61_01765] and G_PA14_66210 [FXF61_01770].
- L-Alanine + Carbamoyl phosphate + PA core7 - lipidA → Phosphate + H2O + Pseudomonas aeruginosa LPS core + KDO2-lipidA in the cytosol. Pseudomonas aeruginosa LPS lumped L-ala and CONH2 addition reaction, no gene assigned.
- rha4glcnacppund + Pseudomonas aeruginosa LPS core + KDO2-lipidA → Undecaprenyl diphosphate + Pseudomonas aeruginosa A-band lipopolysaccharide in the cytosol. Pseudomonas aeruginosa LPS A-band synthesis, no gene assigned.
- Undecaprenyl-diphospho-N-acetylmuramoyl-(N-acetylglucosamine)-L-ala-D-glu-meso-2,6-diaminopimeloyl-D-ala-D-ala ⇌ Undecaprenyl diphosphate + peptido_pa in the cytosol. Peptidoglycan subunit synthesis (EC 2.4.1.129), encoded by G_PA14_12060 [FXF61_03745] or G_PA14_57425 [FXF61_10810] or G_PA14_62200 [FXF61_01620].
- 0.5 O2 + 2-nonaprenylphenol → 2-nonaprenyl-6-hydroxyphenol in the cytosol. 2-octaprenylphenol hydroxylase, encoded by G_PA14_66920 [FXF61_11605].
- S-Adenosyl-L-methionine + 2-nonaprenyl-6-hydroxyphenol ⇌ H+ + S-Adenosyl-L-homocysteine + 2-nonaprenyl-6-methoxyphenol in the cytosol. Dimethyladenosine transferase (EC 2.1.1.222, 2.1.1.64), encoded by G_PA14_23220 [FXF61_05625].
- 0.5 O2 + 2-nonaprenyl-6-methoxyphenol → 2-nonaprenyl-6-methoxy-1,4-benzoquinol in the cytosol. 2-octaprenyl-6-methoxyphenol hydroxylase (EC 1.14.13.-), encoded by G_PA14_68980 [FXF61_14150].
- S-Adenosyl-L-methionine + 2-nonaprenyl-6-methoxy-1,4-benzoquinol ⇌ H+ + S-Adenosyl-L-homocysteine + 2-nonaprenyl-3-methyl-6-methoxy-1,4-benzoquinol in the cytosol. Ubiquinone biosynthesis methyltransferase COQ5, mitochondrial (EC 2.1.1.201, 2.1.1.163), encoded by G_PA14_66900 [FXF61_11595].
- 0.5 O2 + 2-nonaprenyl-3-methyl-6-methoxy-1,4-benzoquinol → 3-Demethylubiquinol-9 in the cytosol. rxn12880 (EC 1.14.13.-), encoded by G_PA14_08400 [FXF61_01525] or G_PA14_68955 [FXF61_14140].
- Nicotinamide adenine dinucleotide + Prephenate + 2-nonaprenyl-3-methyl-6-methoxy-1,4-benzoquinol → Nicotinamide adenine dinucleotide - reduced + CO2 + Phenylpyruvate + 3-Demethylubiquinol-9 in the cytosol. rxn12880_pphn, encoded by G_PA14_13290 [FXF61_05435] and G_PA14_13300 [FXF61_05430].
- Nicotinamide adenine dinucleotide + Prephenate + 2-nonaprenyl-6-methoxyphenol → Nicotinamide adenine dinucleotide - reduced + CO2 + Phenylpyruvate + 2-nonaprenyl-6-methoxy-1,4-benzoquinol in the cytosol. 2-octaprenyl-6-methoxyphenol hydroxylase, encoded by G_PA14_13290 [FXF61_05435] and G_PA14_13300 [FXF61_05430].
- Isopentenyl diphosphate + All-trans-Octaprenyl diphosphate → Diphosphate + Solanesyl diphosphate in the cytosol. (E)-octaprenyl-diphosphate:isopentenyl-diphosphate (EC 2.5.1.90), encoded by G_PA14_60470 [FXF61_09295].
- Cis-hexadec-9-enoyl-[acyl-carrier protein] (n-C16:1) + 1-hexadecanoyl-sn-glycerol 3-phosphate → Acyl carrier protein + pa160161 in the cytosol. rPY00162 (EC 2.3.1.51), encoded by G_PA14_00060 [FXF61_00250].
- H+ + CTP + pa160161 → Diphosphate + CDP-pa160161 in the cytosol. rPY00163 (EC 2.7.7.41), encoded by G_PA14_17120 [FXF61_09130].
- L-Serine + CDP-pa160161 → H+ + CMP + ps160161 in the cytosol. rPY00164 (EC 2.7.8.8), encoded by G_PA14_62120 [FXF61_01655].
- H+ + ps160161 → CO2 + pe160161 in the cytosol. rPY00165 (EC 4.1.1.65), encoded by G_PA14_65500 [FXF61_10395].
- S-Adenosyl-L-methionine + pe160161 → H+ + pe170cyc in the cytosol. rPY00166, no gene assigned.
- Cis-octadec-11-enoyl-[acyl-carrier protein] (n-C18:1) + 1-octadecanoyl-sn-glycerol 3-phosphate → Acyl carrier protein + pa180181 in the cytosol. rPY00167 (EC 2.3.1.51), encoded by G_PA14_00060 [FXF61_00250].
- H+ + CTP + pa180181 → Diphosphate + CDP-pa180181 in the cytosol. rPY00168 (EC 2.7.7.41), encoded by G_PA14_17120 [FXF61_09130].
- L-Serine + CDP-pa180181 → H+ + CMP + ps180181 in the cytosol. rPY00169 (EC 2.7.8.8), encoded by G_PA14_62120 [FXF61_01655].
- H+ + ps180181 → CO2 + pe180181 in the cytosol. rPY00170 (EC 4.1.1.65), encoded by G_PA14_65500 [FXF61_10395].
- S-Adenosyl-L-methionine + pe180181 → H+ + pe190cyc in the cytosol. rPY00171, no gene assigned.
- H2O + Itaconyl-CoA ⇌ L-Citramalyl-CoA in the cytosol. rJB00258 (EC 4.2.1.56, 4.2.1.-), encoded by G_PA14_52910 [PA14_52910].
- (S)-Dihydroorotate + Ubiquinone-9 → Orotate + Ubiquinol-9 in the cytosol. rJB00259i (EC 1.3.5.2), encoded by G_PA14_24640 [FXF61_05590].
- ATP + H2O + L-Glutamine + phenazine-1-carboxylic acid ⇌ L-Glutamate + 2 H+ + AMP + Diphosphate + phenazine-1-carboxamide in the cytosol. phenazine-1-carboxamide synthetase (EC 6.3.5.4), encoded by G_PA14_00640 [PA14_00640].
- L-Glutamate + H2O + Nicotinamide adenine dinucleotide phosphate → Ammonium + H+ + Nicotinamide adenine dinucleotide phosphate - reduced + 2-Oxoglutarate in the cytosol. GLUDyirr (EC 1.4.1.4), encoded by G_PA14_60710 [FXF61_11245].
- L-Glutamate + 3-Phosphohydroxypyruvate ⇌ 2-Oxoglutarate + O-Phospho-L-serine in the cytosol. PSERTr (EC 2.6.1.52), encoded by G_PA14_23270 [FXF61_05645].
- Flavin adenine dinucleotide oxidized + Choline ⇌ Flavin adenine dinucleotide reduced + Betaine aldehyde in the cytosol. choline dehydrogenase (FAD-dependent) (EC 1.1.99.1), encoded by G_PA14_04780 [FXF61_00220].
- H+ + Nicotinamide adenine dinucleotide phosphate - reduced + trans,trans-2,3,4,5-tetradehydroacyl-CoA (C8) ⇌ Nicotinamide adenine dinucleotide phosphate + Trans-2,3-didehydroacyl-CoA (C8) in the cytosol. 2,4-dienoyl-CoA reductase (C8) (EC 1.3.1.34), encoded by G_PA14_24170 [FXF61_08970].
- H2O + O2 + Sarcosine → Hydrogen peroxide + Glyoxylate + Methanamine in the cytosol. sarcosine:oxygen oxidoreductase (deaminating) (EC 2.1.1.61, 1.1.5.3, 1.4.3.-, 1.4.3.19, 1.4.99.6, 1.4.99.5), encoded by G_PA14_60270 [PA14_60270].
- Coenzyme A + Nicotinamide adenine dinucleotide phosphate + Glyoxylate ⇌ H+ + Nicotinamide adenine dinucleotide phosphate - reduced + Oxalyl-CoA in the cytosol. AGODH, no gene assigned.
- Succinyl-CoA + Oxalate ⇌ Succinate + Oxalyl-CoA in the cytosol. OXACT, no gene assigned.
- ATP + Coenzyme A + Succinate ⇌ ADP + Phosphate + Succinyl-CoA in the cytosol. SUCOASr (EC 6.2.1.5), encoded by G_PA14_43950 [FXF61_04180] and G_PA14_43940 [FXF61_04185].
- Flavin adenine dinucleotide reduced + Ubiquinone-8 → Flavin adenine dinucleotide oxidized + Ubiquinol-8 in the cytosol. SUCD4i (EC 1.5.5.1), encoded by G_PA14_25880 [FXF61_08725] and G_PA14_25860 [FXF61_08730] and G_PA14_25840 [FXF61_08735].
- Flavin adenine dinucleotide reduced + Ubiquinone-9 → Flavin adenine dinucleotide oxidized + Ubiquinol-9 in the cytosol. SUCD4i_q9 (EC 1.5.5.1), encoded by G_PA14_25880 [FXF61_08725] and G_PA14_25860 [FXF61_08730] and G_PA14_25840 [FXF61_08735].
- O2 + Glycine → Hydrogen peroxide + H+ + Dehydroglycine in the cytosol. GLYCOX2_PA (EC 1.4.3.19), encoded by G_PA14_60270 [PA14_60270].
- ATP + 3 H+ + Nicotinamide adenine dinucleotide phosphate - reduced + 1-deoxy-D-xylulose 5-phosphate + Dehydroglycine + IscS with bound sulfur → 2 H2O + Nicotinamide adenine dinucleotide phosphate + AMP + Diphosphate + IscS sulfur acceptor protein + 2-[(2R,5Z)-2-Carboxy-4-methylthiazol-5(2H)-ylidene]ethyl phosphate in the cytosol. THZPSN3_PA (EC 2.8.1.10), encoded by G_PA14_67580 [FXF61_11280] and G_PA14_04980 [FXF61_01355].
- 2-[(2R,5Z)-2-Carboxy-4-methylthiazol-5(2H)-ylidene]ethyl phosphate → 2-(2-Carboxy-4-methylthiazol-5-yl)ethyl phosphate in the cytosol. TENI, no gene assigned.
- 2-Methyl-4-amino-5-hydroxymethylpyrimidine diphosphate + 2-(2-Carboxy-4-methylthiazol-5-yl)ethyl phosphate → H+ + Diphosphate + CO2 + Thiamin monophosphate in the cytosol. TMPPP_PA (EC 2.5.1.3), encoded by G_PA14_12400 [FXF61_11110].
- H2O + Thiamin monophosphate → Phosphate + Thiamin in the cytosol. THMPPi (EC 3.1.3.1, 3.6.1.-), encoded by G_PA14_65420 [FXF61_10375].
- H2O + H+ + Dehydroglycine → Ammonium + Glyoxylate in the cytosol. GLYCOX1_PA (EC 1.4.3.19), encoded by G_PA14_60270 [PA14_60270].
- Hydrogen peroxide + Methanol → 2 H2O + Formaldehyde in the cytosol. ALCD1_ros (EC 1.11.1.6), encoded by G_PA14_09150 [FXF61_11715].
- H+ + Nicotinamide adenine dinucleotide phosphate - reduced + 2 Nitric oxide → H2O + Nicotinamide adenine dinucleotide phosphate + Nitrous oxide in the cytosol. NODOx2 (EC 1.14.12.17), encoded by G_PA14_29640 [PA14_29640].
- H+ + Nicotinamide adenine dinucleotide - reduced + 2 Nitric oxide → H2O + Nicotinamide adenine dinucleotide + Nitrous oxide in the cytosol. NODOy2 (EC 1.14.12.17), encoded by G_PA14_29640 [PA14_29640].
- Nicotinamide adenine dinucleotide + Prephenate + 2-nonaprenylphenol → Nicotinamide adenine dinucleotide - reduced + CO2 + Phenylpyruvate + 2-nonaprenyl-6-hydroxyphenol in the cytosol. 2-octaprenylphenol hydroxylase, encoded by G_PA14_13290 [FXF61_05435] and G_PA14_13300 [FXF61_05430].
- H+ + Nicotinamide adenine dinucleotide - reduced + pyocyanin → Nicotinamide adenine dinucleotide + reduced pyocyanin in the cytosol. NADHPYO, no gene assigned.
- H2O + beta-hydroxydecanoyl-beta-hydroxydecanoyl-S-CoA ⇌ H+ + Coenzyme A + 3-hydroxydecanoyl-3-hydroxydecanoate in the cytosol. unknown enzyme, no gene assigned.
- H+ + Nicotinamide adenine dinucleotide phosphate - reduced + pyocyanin → Nicotinamide adenine dinucleotide phosphate + reduced pyocyanin in the cytosol. NADPHPYO, no gene assigned.
- Ammonium + UDP-N-acetyl-D-mannosamine ⇌ H+ + UDP-N-acetyl-D-mannosamine-3-N in the cytosol. UDP-N-acetyl-mannosamine aminase, no gene assigned.
- UDP-N-acetyl-D-mannosamine (2NAc3N) acid → UDP-N-acetyl-D-mannosamine (2NAc(CH3C=NH)) acid in the cytosol. UDP-N-acetyl-mannosamine (2NAc3N) acid (CH3C=NH) addase, no gene assigned.
- H+ + Nicotinamide adenine dinucleotide + UDP-N-acetyl-D-galactosamine ⇌ H2O + Nicotinamide adenine dinucleotide - reduced + UDP-N-acetyl fucosamine in the cytosol. rJB00277, encoded by G_PA14_23450 [FXF61_09590].
- Undecaprenyl phosphate + UDP-N-acetyl fucosamine ⇌ UMP + Fuc2NAc-PP-Undecaprenyl in the cytosol. Fuc2NAc-PP-undecap synthesis (EC 2.4.1.-), encoded by G_PA14_23460 [FXF61_09580].
- 0.935 O2 + reduced pyocyanin → 0.71 H2O + 0.58 H+ + 0.58 O2- + pyocyanin in the extracellular space. PYOO2exNET, no gene assigned.
- 2 H+ + 2 O2- → O2 + H2O2 in the extracellular space. SPODMex, no gene assigned.